One subsystem of TBE6-bin-10 (celawson87/reverseEcology), a genome-scale metabolic model of an organism or community that the file does not name: 6 reactions and 11 genes.
The model file names no subsystems; reactions are grouped by the subsystem or pathway that their identifiers have in BiGG, VMH, KEGG or MetaCyc, so a group may be only a fragment of its pathway.

- Phosphate + Oxaloacetate + H+ <=> H2O + CO2 + Phosphoenolpyruvate in the cytosol. phosphate oxaloacetate carboxy lyase adding phosphatephosphoenolpyruvate forming (EC 4.1.1.31), encoded by TBE6-bin-10_CDS_4470.
- 2 Cytochrome c3+ + L-Lactate <=> Pyruvate + 2 H+ + 2 Cytochrome c2+ in the cytosol. (S)-Lactate:ferricytochrome-c 2-oxidoreductase (EC 1.1.2.3), encoded by TBE6-bin-10_CDS_3841 or TBE6-bin-10_CDS_4453.
- H2O + ATP + Pyruvate => Phosphate + AMP + Phosphoenolpyruvate + 3 H+ in the cytosol. ATP:pyruvate,water phosphotransferase (EC 2.7.9.2), encoded by TBE6-bin-10_CDS_4631.
- H2O + (R)-S-Lactoylglutathione => GSH + H+ + D-Lactate in the cytosol. S Lactoylglutathione hydrolase (EC 3.1.2.6), encoded by TBE6-bin-10_CDS_4286.
- (R)-S-Lactoylglutathione <=> GSH + 2-Oxopropanal in the cytosol. S Lactoylglutathione methylglyoxal lyase isomerizing (EC 4.4.1.5), encoded by TBE6-bin-10_CDS_3209 or TBE6-bin-10_CDS_3441 or TBE6-bin-10_CDS_3442.
- H2O + Acetyl-CoA + Glyoxalate => CoA + H+ + L-Malate in the cytosol. acetyl CoA glyoxylate C acetyltransferase thioester hydrolysing carboxymethyl forming (EC 2.3.3.9, 4.1.3.2), encoded by TBE6-bin-10_CDS_4444 or TBE6-bin-10_CDS_4445 or TBE6-bin-10_CDS_1516.

Genes: TBE6-bin-10_CDS_4631, TBE6-bin-10_CDS_4470, TBE6-bin-10_CDS_3841, TBE6-bin-10_CDS_4453, TBE6-bin-10_CDS_4286, TBE6-bin-10_CDS_4444, TBE6-bin-10_CDS_4445, TBE6-bin-10_CDS_1516, TBE6-bin-10_CDS_3209, TBE6-bin-10_CDS_3441, TBE6-bin-10_CDS_3442

Subsystem: Pyruvate metabolism